Model Exported from COBRA Toolbox (emilpaulitz/PCM): Carotenoid metabolism
Organism: an organism or community that the file does not name
38 reactions and 18 genes.

1. geranylgeranyl-diphosphate:geranylgeranyl-diphosphate geranylgeranyltransferase (prephytoene-diphosphate-forming); 2.5.2.32, EC 2.5.1.32, 2.5.1.148
   2 Geranylgeranyl_diphosphate <-> Diphosphate, Pyrophosphate + Prephytoene diphosphate  (chloroplast)
   Genes: lcl_NC_062967.1_prot_XP_047971566.1_4182

2. prephytoene diphosphate:geranylgeranyl-diphosphate geranylgeranyltransferase; 2.5.2.32, EC 2.5.1.32
   Prephytoene diphosphate <-> Diphosphate, Pyrophosphate + all-trans-Phytoene  (chloroplast)
   Genes: lcl_NC_062967.1_prot_XP_047971566.1_4182

3. prephytoene diphosphate:geranylgeranyl-diphosphate geranylgeranyltransferase; 2.5.2.32, EC 2.5.1.32
   Prephytoene diphosphate <-> Diphosphate, Pyrophosphate + 15-cis-Phytoene  (chloroplast)
   Genes: lcl_NC_062967.1_prot_XP_047971566.1_4182

4. 15-cis-phytoene:plastoquinone oxidoreductase, EC 1.3.5.5
   NAD+ + all-trans-Phytoene <-> NADH + H+, proton + all-trans-Phytofluene  (chloroplast)

5. 15-cis-phytoene:acceptor oxidoreductase, EC 1.3.5.5, 1.3.99.30
   NAD+ + all-trans-Phytofluene <-> NADH + H+, proton + all-trans-zeta-Carotene  (chloroplast)
   Genes: LOC125208168

6. zeta-Carotene, hydrogen-donor:oxygen oxidoreductase, EC 1.3.5.6, 1.3.99.30
   NADH + O2, oxygen + H+, proton + all-trans-zeta-Carotene <-> 2 H2O, water + NAD+ + all-trans-Neurosporene  (chloroplast)
   Genes: LOC125203525 or LOC125208168 or LOC125223442 or lcl_NC_062966.1_prot_XP_047957848.1_1074 or lcl_NC_062968.1_prot_XP_047982550.1_4936

7. Neurosporene, hydrogen-donor:oxygen oxidoreductase, EC 1.3.5.6, 1.3.99.30
   NADH + O2, oxygen + H+, proton + all-trans-Neurosporene <-> 2 H2O, water + NAD+ + Lycopene  (chloroplast)
   Genes: LOC125203525 or LOC125208168 or LOC125223442 or lcl_NC_062966.1_prot_XP_047957848.1_1074 or lcl_NC_062968.1_prot_XP_047982550.1_4936

8. alpha-carotene,reduced ferredoxin [iron-sulfur] cluster:oxygen 3-oxidoreductase, EC 1.14.15.24
   O2, oxygen + 2 H+, proton + 2 Reduced ferredoxin + alpha-Carotene <-> H2O, water + 2 Oxidized ferredoxin + Zeinoxanthin  (chloroplast)
   Genes: lcl_NC_062966.1_prot_XP_047958332.1_2366 or lcl_NC_062967.1_prot_XP_047973138.1_5491 or lcl_NC_062967.1_prot_XP_047973807.1_966

9. echinenone,reduced ferredoxin [iron-sulfur] cluster:oxygen 3-oxidoreductase, EC 1.14.15.24
   O2, oxygen + 2 H+, proton + 2 Reduced ferredoxin + Echinenone <-> H2O, water + 2 Oxidized ferredoxin + 3'-Hydroxyechinenone  (chloroplast)
   Genes: lcl_NC_062966.1_prot_XP_047958332.1_2366 or lcl_NC_062967.1_prot_XP_047973138.1_5491 or lcl_NC_062967.1_prot_XP_047973807.1_966

10. echinenone,reduced ferredoxin [iron-sulfur] cluster:oxygen 3-oxidoreductase, EC 1.14.15.24
   O2, oxygen + 2 H+, proton + 2 Reduced ferredoxin + Echinenone <-> H2O, water + 2 Oxidized ferredoxin + 3-Hydroxyechinenone  (chloroplast)
   Genes: lcl_NC_062966.1_prot_XP_047958332.1_2366 or lcl_NC_062967.1_prot_XP_047973138.1_5491 or lcl_NC_062967.1_prot_XP_047973807.1_966

11. 3'-hydroxyechinenone,reduced ferredoxin [iron-sulfur] cluster:oxygen 3-oxidoreductase, EC 1.14.15.24
   O2, oxygen + 2 H+, proton + 2 Reduced ferredoxin + 3'-Hydroxyechinenone <-> H2O, water + 2 Oxidized ferredoxin + Adonixanthin  (chloroplast)
   Genes: lcl_NC_062966.1_prot_XP_047958332.1_2366 or lcl_NC_062967.1_prot_XP_047973138.1_5491 or lcl_NC_062967.1_prot_XP_047973807.1_966

12. 3-hydroxyechinenone,reduced ferredoxin [iron-sulfur] cluster:oxygen 3-oxidoreductase, EC 1.14.15.24
   O2, oxygen + 2 H+, proton + 2 Reduced ferredoxin + 3-Hydroxyechinenone <-> H2O, water + 2 Oxidized ferredoxin + Adonixanthin  (chloroplast)
   Genes: lcl_NC_062966.1_prot_XP_047958332.1_2366 or lcl_NC_062967.1_prot_XP_047973138.1_5491 or lcl_NC_062967.1_prot_XP_047973807.1_966

13. alpha-carotene,[reduced NADPH---hemoprotein reductase]:oxygen oxidoreductase (3-hydroxylating), EC 1.14.14.158
   O2, oxygen + H+, proton + [Reduced NADPH---hemoprotein reductase] + alpha-Carotene <-> H2O, water + [Oxidized NADPH---hemoprotein reductase] + alpha-Cryptoxanthin  (chloroplast)

14. alpha-cryptoxanthin,reduced ferredoxin [iron-sulfur] cluster:oxygen 3-oxidoreductase, EC 1.14.15.24
   O2, oxygen + 2 H+, proton + 2 Reduced ferredoxin + alpha-Cryptoxanthin <-> H2O, water + 2 Oxidized ferredoxin + Lutein  (chloroplast)
   Genes: lcl_NC_062966.1_prot_XP_047958332.1_2366 or lcl_NC_062967.1_prot_XP_047973138.1_5491 or lcl_NC_062967.1_prot_XP_047973807.1_966

15. canthaxanthin,reduced ferredoxin [iron-sulfur] cluster:oxygen 3-oxidoreductase, EC 1.14.15.24
   O2, oxygen + 2 H+, proton + 2 Reduced ferredoxin + Canthaxanthin <-> H2O, water + 2 Oxidized ferredoxin + Phoenicoxanthin  (chloroplast)
   Genes: lcl_NC_062966.1_prot_XP_047958332.1_2366 or lcl_NC_062967.1_prot_XP_047973138.1_5491 or lcl_NC_062967.1_prot_XP_047973807.1_966

16. phoenicoxanthin,reduced ferredoxin [iron-sulfur] cluster:oxygen 3'-oxidoreductase, EC 1.14.15.24
   O2, oxygen + 2 H+, proton + 2 Reduced ferredoxin + Phoenicoxanthin <-> H2O, water + 2 Oxidized ferredoxin + Astaxanthin  (chloroplast)
   Genes: lcl_NC_062966.1_prot_XP_047958332.1_2366 or lcl_NC_062967.1_prot_XP_047973138.1_5491 or lcl_NC_062967.1_prot_XP_047973807.1_966

17. cytochrome P-450 reductase, EC 1.6.2.4
   NADPH + [Oxidized NADPH---hemoprotein reductase] <-> NADP+ + [Reduced NADPH---hemoprotein reductase]  (chloroplast)
   Note: Probably in the ER; noother way to reduce this compound was found

18. carotenoid beta-end group lyase (decyclizing), EC 5.5.1.19
   Lycopene -> gamma-carotene  (chloroplast)
   Genes: LOC125218309 or lcl_NC_062969.1_prot_XP_047939068.1_2972

19. carotenoid beta-end group lyase (decyclizing), EC 5.5.1.19
   gamma-carotene -> beta-Carotene  (chloroplast)
   Genes: LOC125218309 or lcl_NC_062969.1_prot_XP_047939068.1_2972

20. beta-carotene,reduced ferredoxin [iron-sulfur] cluster:oxygen 3-oxidoreductase, EC 1.14.15.24
   O2, oxygen + 2 H+, proton + 2 Reduced ferredoxin + beta-Carotene -> H2O, water + 2 Oxidized ferredoxin + beta-Cryptoxanthin  (chloroplast)
   Genes: lcl_NC_062966.1_prot_XP_047958332.1_2366 or lcl_NC_062967.1_prot_XP_047973138.1_5491 or lcl_NC_062967.1_prot_XP_047973807.1_966

21. beta-cryptoxanthin,reduced ferredoxin [iron-sulfur] cluster:oxygen 3-oxidoreductase, EC 1.14.15.24
   O2, oxygen + 2 H+, proton + 2 Reduced ferredoxin + beta-Cryptoxanthin -> H2O, water + 2 Oxidized ferredoxin + Zeaxanthin  (chloroplast)
   Genes: lcl_NC_062966.1_prot_XP_047958332.1_2366 or lcl_NC_062967.1_prot_XP_047973138.1_5491 or lcl_NC_062967.1_prot_XP_047973807.1_966

22. zeaxanthin,NADH:oxygen oxidoreductase, EC 1.14.15.21
   O2, oxygen + 2 H+, proton + 2 Reduced ferredoxin + Zeaxanthin -> H2O, water + 2 Oxidized ferredoxin + Antheraxanthin  (chloroplast)
   Genes: LOC125200678 or LOC125212885

23. zeaxanthin,NADH:oxygen oxidoreductase, EC 1.14.15.21
   O2, oxygen + 2 H+, proton + 2 Reduced ferredoxin + Antheraxanthin -> H2O, water + 2 Oxidized ferredoxin + Violaxanthin  (chloroplast)
   Genes: LOC125200678 or LOC125212885

24. zeaxanthin,NADH:oxygen oxidoreductase, EC 1.14.15.21
   2 O2, oxygen + 4 H+, proton + 4 Reduced ferredoxin + Zeaxanthin -> 2 H2O, water + 4 Oxidized ferredoxin + Violaxanthin  (chloroplast)
   Genes: LOC125200678 or LOC125212885

25. beta-carotene,reduced ferredoxin [iron-sulfur] cluster:oxygen 3-oxidoreductase, EC 1.14.15.24
   2 O2, oxygen + 4 H+, proton + 4 Reduced ferredoxin + beta-Carotene -> 2 H2O, water + 4 Oxidized ferredoxin + Zeaxanthin  (chloroplast)
   Genes: lcl_NC_062966.1_prot_XP_047958332.1_2366 or lcl_NC_062967.1_prot_XP_047973138.1_5491 or lcl_NC_062967.1_prot_XP_047973807.1_966

26. carotenoid psi-end group lyase (decyclizing); 5.5.1.18
   Lycopene -> delta-Carotene  (chloroplast)
   Genes: LOC125197377

27. carotenoid beta-end group lyase (decyclizing); 5.5.1.19
   delta-Carotene -> alpha-Carotene  (chloroplast)
   Genes: LOC125218309 or lcl_NC_062969.1_prot_XP_047939068.1_2972

28. carotenoid psi-end group lyase (decyclizing); 5.5.1.18
   delta-Carotene <-> epsilon-Carotene  (chloroplast)
   Genes: LOC125197377

29. carotenoid psi-end group lyase (decyclizing); 5.5.1.18
   all-trans-Neurosporene <-> alpha-Zeacarotene  (chloroplast)
   Genes: LOC125197377

30. carotenoid beta-end group lyase (decyclizing); 5.5.1.19
   all-trans-Neurosporene <-> beta-Zeacarotene  (chloroplast)
   Genes: LOC125218309 or lcl_NC_062969.1_prot_XP_047939068.1_2972

31. carotenoid beta-end group lyase (decyclizing); 5.5.1.19
   beta-Zeacarotene <-> 7,8-Dihydro-beta-carotene  (chloroplast)
   Genes: LOC125218309 or lcl_NC_062969.1_prot_XP_047939068.1_2972

32. 9-cis-Violaxanthin:9-cis-epoxycarotenoid dioxygenase, EC 1.13.11.51
   O2, oxygen + 9-cis-Violaxanthin <-> Xanthoxin + C25-Epoxy-apo-aldehyde  (chloroplast)
   Genes: LOC125192637 or LOC125208296 or LOC125214306

33. 9-cis-epoxycarotenoid 11,12-dioxygenase, EC 1.13.11.51
   O2, oxygen + 9-cis-Epoxycarotenoid <-> Xanthoxin + 12'-apo-Carotenal  (chloroplast)
   Genes: LOC125192637 or LOC125208296 or LOC125214306

34. 9,15,9'-tricis-zeta-carotene cis-trans-isomerase, EC 5.2.1.12
   9,15,9'-tricis-zeta-Carotene <-> 9,9'-dicis-zeta-Carotene  (chloroplast)
   Genes: LOC125223593

35. 9,9'-dicis-zeta-carotene:quinone oxidoreductase, EC 1.3.5.6
   2 Quinone + 9,9'-dicis-zeta-Carotene <-> 2 Hydroquinone + 7,9,7',9'-tetracis-Lycopene  (chloroplast)
   Genes: LOC125203525 or LOC125223442 or lcl_NC_062966.1_prot_XP_047957848.1_1074 or lcl_NC_062968.1_prot_XP_047982550.1_4936

36. 9,9'-dicis-zeta-carotene:quinone oxidoreductase, EC 1.3.5.6
   Quinone + 9,9'-dicis-zeta-Carotene <-> Hydroquinone + 7,9,9'-tricis-Neurosporene  (chloroplast)
   Genes: LOC125203525 or LOC125223442 or lcl_NC_062966.1_prot_XP_047957848.1_1074 or lcl_NC_062968.1_prot_XP_047982550.1_4936

37. 7,9,9'-tricis-neurosporene:quinone oxidoreductase, EC 1.3.5.6
   Quinone + 7,9,9'-tricis-Neurosporene <-> Hydroquinone + 7,9,7',9'-tetracis-Lycopene  (chloroplast)
   Genes: LOC125203525 or LOC125223442 or lcl_NC_062966.1_prot_XP_047957848.1_1074 or lcl_NC_062968.1_prot_XP_047982550.1_4936

38. lycopene cyclase; 5.5.1.19
   3,4-Dehydrolycopene <-> Torulene  (chloroplast)
   Genes: LOC125218309 or lcl_NC_062969.1_prot_XP_047939068.1_2972

Genes: LOC125218309, lcl_NC_062969.1_prot_XP_047939068.1_2972, LOC125208168, LOC125203525, LOC125223442, lcl_NC_062966.1_prot_XP_047957848.1_1074, lcl_NC_062968.1_prot_XP_047982550.1_4936, LOC125200678, LOC125212885, lcl_NC_062966.1_prot_XP_047958332.1_2366, lcl_NC_062967.1_prot_XP_047973138.1_5491, lcl_NC_062967.1_prot_XP_047973807.1_966, LOC125197377, lcl_NC_062967.1_prot_XP_047971566.1_4182, LOC125192637, LOC125208296, LOC125214306, LOC125223593